Pantothenate and CoA biosynthesis in Escherichia coli
Subsystem of Escherichia_coli_str__K-12_substr__MG1655_SEED_model (Waschina/gapseqEval), a genome-scale metabolic model of Escherichia coli. It holds 13 reactions and 10 genes.
The model file names no subsystems; reactions are grouped by the subsystem or pathway that their identifiers have in BiGG, VMH, KEGG or MetaCyc, so a group may be only a fragment of its pathway.

1. 2,3-Dihydroxy-3-methylbutanoate hydro-lyase (rxn00898_c0), EC 4.2.1.9
   2,3-Dihydroxy-isovalerate -> H2O + 3-Methyl-2-oxobutanoate  (cytosol_0)
   Genes: fig|511145.696.peg.4597

2. 5 10 Methylenetetrahydrofolate 3 methyl 2 oxobutanoate hydroxymethyltransferase (rxn00912_c0), EC 2.1.2.11
   H2O + 3-Methyl-2-oxobutanoate + 5-10-Methylenetetrahydrofolate <-> Tetrahydrofolate + 2-Dehydropantoate  (cytosol_0)
   Genes: fig|511145.696.peg.3786 or fig|511145.696.peg.4362

3. Pantoate NADP plus 2 oxidoreductase (rxn01790_c0), EC 1.1.1.169
   NADP + Pantoate <-> NADPH + H+ + 2-Dehydropantoate  (cytosol_0)
   Genes: fig|511145.696.peg.3480 or fig|511145.696.peg.3480

4. [Acyl-carrier-protein] 4'-pantetheine-phosphohydrolase (rxn06022_c0), EC 3.1.4.14
   H2O + ACP <-> 2 H+ + Phosphopantetheine + apo-ACP  (cytosol_0)
   Genes: fig|511145.696.peg.3501

5. ATP:pantetheine-4'-phosphate adenylyltransferase (rxn02175_c0), EC 2.7.7.3
   ATP + Phosphopantetheine <-> PPi + Dephospho-CoA  (cytosol_0)
   Genes: fig|511145.696.peg.73

6. ATP:dephospho-CoA 3'-phosphotransferase (rxn00100_c0), EC 2.7.1.24
   ATP + Dephospho-CoA -> ADP + CoA + H+  (cytosol_0)
   Genes: fig|511145.696.peg.3817

7. ATP:pantothenate 4'-phosphotransferase (rxn02128_c0), EC 2.7.1.33, 2.7.1.34
   ATP + Pantetheine <-> ADP + H+ + Phosphopantetheine  (cytosol_0)
   Genes: fig|511145.696.peg.4394

8. pantetheine amidohydrolase (rxn02130_c0), EC 3.5.1.92
   H2O + Pantetheine <-> PAN + Cysteamine  (cytosol_0)
   Genes: fig|511145.696.peg.2074

9. ATP:pantothenate 4'-phosphotransferase (rxn12510_c0), EC 2.7.1.33
   ATP + PAN <-> ADP + H+ + 4-phosphopantothenate  (cytosol_0)
   Genes: fig|511145.696.peg.4394 or fig|511145.696.peg.4394

10. 4 Phosphopantothenate L cysteine ligase (rxn09177_c0), EC 6.3.2.5
   CTP + L-Cysteine + 4-phosphopantothenate -> PPi + CMP + 2 H+ + (R)-4'-Phosphopantothenoyl-L-cysteine  (cytosol_0)
   Genes: fig|511145.696.peg.68

11. ATP:pantothenate 4'-phosphotransferase (rxn03047_c0), EC 2.7.1.33
   ATP + N-Pantothenoylcysteine <-> ADP + H+ + (R)-4'-Phosphopantothenoyl-L-cysteine  (cytosol_0)
   Genes: fig|511145.696.peg.4394

12. N-[(R)-4'-Phosphopantothenoyl]-L-cysteine carboxy-lyase (rxn02341_c0), EC 4.1.1.36
   H+ + (R)-4'-Phosphopantothenoyl-L-cysteine -> CO2 + Phosphopantetheine  (cytosol_0)
   Genes: fig|511145.696.peg.68 and fig|511145.696.peg.68

13. 4 Phosphopantothenate L cysteine ligase (rxn12512_c0), EC 6.3.2.5, 6.3.2.51
   ATP + L-Cysteine + 4-phosphopantothenate -> PPi + AMP + 2 H+ + (R)-4'-Phosphopantothenoyl-L-cysteine  (cytosol_0)
   Genes: fig|511145.696.peg.68

Genes: fig|511145.696.peg.68, fig|511145.696.peg.4597, fig|511145.696.peg.3817, fig|511145.696.peg.73, fig|511145.696.peg.3501, fig|511145.696.peg.4394, fig|511145.696.peg.2074, fig|511145.696.peg.3480, fig|511145.696.peg.3786, fig|511145.696.peg.4362